One subsystem of Gut microbiome atlas model msp_0030, a genome-scale metabolic model of Klebsiella pneumoniae (metagenomic species pangenome msp_0030): 3 reactions.
The model file names no subsystems; reactions are grouped by the subsystem or pathway that their identifiers have in BiGG, VMH, KEGG or MetaCyc, so a group may be only a fragment of its pathway.

- S-Adenosyl-L-methionine + (S)-Coclaurine → S-Adenosyl-homocysteine + H+ + (S)-N-Methylcoclaurine in the cytosol. S-adenosyl-L-methionine:(S)-coclaurine-N-methyltransferase (EC 2.1.1.115, 2.1.1.140), no gene assigned.
- S-Adenosyl-L-methionine + (S)-Norreticuline → S-Adenosyl-homocysteine + H+ + (+)-Reticuline in the cytosol. S-Adenosyl-L-methionine:(RS)-1-benzyl-1,2,3,4-tetrahydroisoquinolie (EC 2.1.1.115), no gene assigned.
- S-Adenosyl-L-methionine + N-Norreticuline → S-Adenosyl-homocysteine + H+ + (R)-Reticuline in the cytosol. S-Adenosyl-L-methionine:(RS)-1-benzyl-1,2,3,4-tetrahydroisoquinolie (EC 2.1.1.115), no gene assigned.

Subsystem: Isoquinoline alkaloid biosynthesis